Cationic antimicrobial peptide (CAMP) resistance - Fusobacterium vincentii 3_1_27
KEGG pathway fnt01503
Organism: Fusobacterium vincentii 3_1_27 (Prokaryotes > Bacteria > Fusobacteriota > Fusobacterium)
Genes are placed on KEGG's reference pathway by orthology. The organism may not use every step.
Only part of this genome's gene assignments is listed here.
Class: Human Diseases > Drug resistance: antimicrobial

[Interactions and regulation (reference wiring, genes placed by orthology)]
  HMPREF0405_01133 [lpxA] activates KDO2-lipid A.

[Genes]
  HMPREF0405_01133: acyl-[acyl-carrier-protein]-UDP-N-acetylglucosamine O-acyltransferase [K00677; EC 2.3.1.129]
  HMPREF0405_00448: hypothetical protein [K01448; EC 3.5.1.28]
  HMPREF0405_01316: hypothetical protein [K01448; EC 3.5.1.28]
